Cell Envelope Biosynthesis in Escherichia coli str. K-12 substr. MG1655 (part 1 of 2)
Subsystem of iML1515_predicted_GECKO (SchubertP/DeleteriousGenes), a genome-scale metabolic model of Escherichia coli str. K-12 substr. MG1655. It holds 186 reactions and 57 genes.

1. UDPgalactopyranose mutase (UDPGALM), EC 5.4.99.9
   UDPgalactose + 13.7754 UDP-galactopyranose mutase -> UDP-D-galacto-1,4-furanose  (cytosol)
   Genes: glf [b2036]

2. UTP-glucose-1-phosphate uridylyltransferase (irreversible) (GALUi), EC 2.7.7.64, 2.7.7.9
   D-Glucose 1-phosphate + H+ + UTP + 0.2765 UTP--glucose-1-phosphate uridylyltransferase -> Diphosphate + UDPglucose  (cytosol)
   Genes: galU [b1236]

3. UDPglucose 6-dehydrogenase (UDPGD), EC 1.1.1.22
   H2O + 2 NAD+ + UDPglucose + 3.30362 UDP-glucose 6-dehydrogenase -> 3 H+ + 2 NADH + UDP-D-glucuronate  (cytosol)
   Genes: ugd [b2028]

4. Undecaprenyl-phosphate glucose phosphotransferase (UDPGPT)
   Undecaprenyl phosphate + UDPglucose + 0.700493 UDP-glucose:undecaprenyl-phosphate glucose-1-phosphate transferase -> Undecaprenol-diphosphate-glucose + UMP  (cytosol)
   Genes: wcaJ [b2047]

5. Undecaprenyl-phosphate glucose phosphotransferase (rev) (UDPGPT_REV)
   Undecaprenol-diphosphate-glucose + UMP + 0.700493 UDP-glucose:undecaprenyl-phosphate glucose-1-phosphate transferase -> Undecaprenyl phosphate + UDPglucose  (cytosol)
   Genes: wcaJ [b2047]

6. Phospho-N-acetylmuramoyl-pentapeptide-transferase (meso-2,6-diaminopimelate) (PAPPT3), EC 2.7.8.13
   Undecaprenyl phosphate + UDP-N-acetylmuramoyl-L-alanyl-D-glutamyl-meso-2,6-diaminopimeloyl-D-alanyl-D-alanine + 3.05539 Phospho-N-acetylmuramoyl-pentapeptide-transferase -> Undecaprenyl-diphospho-N-acetylmuramoyl-L-alanyl-D-glutamyl-meso-2,6-diaminopimeloyl-D-alanyl-D-alanine + UMP  (cytosol)
   Genes: mraY [b0087]

7. UDP-N-acetylglucosamine-N-acetylmuramyl-(pentapeptide)pyrophosphoryl-undecaprenol N-acetylglucosamine transferase (UAGPT3), EC 2.4.1.227
   UDP-N-acetyl-D-glucosamine + Undecaprenyl-diphospho-N-acetylmuramoyl-L-alanyl-D-glutamyl-meso-2,6-diaminopimeloyl-D-alanyl-D-alanine + 8.15414 UDP-N-acetylglucosamine--N-acetylmuramyl-(pentapeptide) pyrophosphoryl-undecaprenol N-acetylglucosamine transferase -> H+ + Undecaprenyl-diphospho-N-acetylmuramoyl-(N-acetylglucosamine)-L-ala-D-glu-meso-2,6-diaminopimeloyl-D-ala-D-ala + UDP  (cytosol)
   Genes: murG [b0090]

8. UDP-N-acetylglucosamine:undecaprenylphosphate N-acetylglucosamine -1-phosphate transferase (ACGAMT)
   UDP-N-acetyl-D-glucosamine + Undecaprenyl phosphate + 1.55691 Undecaprenyl-phosphate alpha-N-acetylglucosaminyl 1-phosphate transferase -> UMP + Undecaprenyl diphospho N-acetyl-glucosamine  (cytosol)
   Genes: wecA [b3784]

9. UDP-N-acetyl-D-mannosaminuronic acid transferase (ACMAMUT), EC 2.4.1.180
   UDP-N-acetyl-D-mannosaminouronate + Undecaprenyl diphospho N-acetyl-glucosamine + 6.07595 UDP-N-acetyl-D-mannosaminuronic acid transferase -> H+ + UDP + Undecaprenyl-diphospho-N-acetylglucosamine-N-acetylmannosaminuronate  (cytosol)
   Genes: rffM [b3794]

10. DTDP-N-4-acetamido-4,6-dideoxy-D-galactose transferase (AADDGT), EC 2.4.1.325
   DTDP-4-acetamido-4,6-dideoxy-D-galactose + Undecaprenyl-diphospho-N-acetylglucosamine-N-acetylmannosaminuronate + 2.27644 TDP-N-acetylfucosamine:lipid II N-acetylfucosaminyltransferase -> DTDP + H+ + Undecaprenyl-diphospho N-acetylglucosamine-N-acetylmannosaminuronate-N-acetamido-4,6-dideoxy-D-galactose  (cytosol)
   Genes: wecF [b4481]

11. Glutamine-fructose-6-phosphate transaminase (GF6PTA), EC 2.6.1.16
   D-Fructose 6-phosphate + L-Glutamine + 1.30293 Glutamine--fructose-6-phosphate aminotransferase -> D-Glucosamine 6-phosphate + L-Glutamate  (cytosol)
   Genes: glmS [b3729]

12. Phosphoglucosamine mutase (rev) (PGAMT_REV), EC 5.4.2.10
   D-Glucosamine 6-phosphate + 0.196686 Phosphoglucosamine mutase -> D-Glucosamine 1-phosphate  (cytosol)
   Genes: glmM [b3176]

13. Phosphoglucosamine mutase (PGAMT), EC 5.4.2.10
   D-Glucosamine 1-phosphate + 0.196686 Phosphoglucosamine mutase -> D-Glucosamine 6-phosphate  (cytosol)
   Genes: glmM [b3176]

14. Glucosamine-1-phosphate N-acetyltransferase (G1PACT), EC 2.3.1.157, 2.3.1.4
   Acetyl-CoA + D-Glucosamine 1-phosphate + 0.318604 Bifunctional protein GlmU [Includes: UDP-N-acetylglucosamine pyrophosphorylase -> N-Acetyl-D-glucosamine 1-phosphate + CoA + H+  (cytosol)
   Genes: glmU [b3730]

15. UDP-N-acetylglucosamine diphosphorylase (UAGDP), EC 2.7.7.23
   N-Acetyl-D-glucosamine 1-phosphate + H+ + UTP + 1.98114 Bifunctional protein GlmU [Includes: UDP-N-acetylglucosamine pyrophosphorylase -> Diphosphate + UDP-N-acetyl-D-glucosamine  (cytosol)
   Genes: glmU [b3730]

16. UDP-N-acetylglucosamine 1-carboxyvinyltransferase (UAGCVT), EC 2.5.1.7
   Phosphoenolpyruvate + UDP-N-acetyl-D-glucosamine + 3.00016 UDP-N-acetylglucosamine 1-carboxyvinyltransferase -> Phosphate + UDP-N-acetyl-3-O-(1-carboxyvinyl)-D-glucosamine  (cytosol)
   Genes: murA [b3189]

17. UDP-N-acetylenolpyruvoylglucosamine reductase (UAPGR), EC 1.3.1.98
   H+ + NADPH + UDP-N-acetyl-3-O-(1-carboxyvinyl)-D-glucosamine + 2.06793 UDP-N-acetylenolpyruvoylglucosamine reductase -> NADP+ + UDP-N-acetylmuramate  (cytosol)
   Genes: murB [b3972]

18. UDP-N-acetylmuramoyl-L-alanine synthetase (UAMAS), EC 6.3.2.8
   L-Alanine + ATP + UDP-N-acetylmuramate + 1.74923 UDP-N-acetylmuramate--L-alanine ligase -> ADP + H+ + Phosphate + UDP-N-acetylmuramoyl-L-alanine  (cytosol)
   Genes: murC [b0091]

19. UDP-N-acetylmuramoyl-L-alanyl-D-glutamate synthetase (UAMAGS), EC 6.3.2.9
   ATP + D-Glutamate + UDP-N-acetylmuramoyl-L-alanine + 1.41482 UDP-N-acetylmuramoylalanine--D-glutamate ligase -> ADP + H+ + Phosphate + UDP-N-acetylmuramoyl-L-alanyl-D-glutamate  (cytosol)
   Genes: murD [b0088]

20. UDP-N-acetylmuramoyl-L-alanyl-D-glutamyl-meso-2,6-diaminopimelate synthetase (UAAGDS), EC 6.3.2.13
   Meso-2,6-Diaminoheptanedioate + ATP + UDP-N-acetylmuramoyl-L-alanyl-D-glutamate + 1.76125 UDP-N-acetylmuramoyl-L-alanyl-D-glutamate--2,6-diaminopimelate ligase -> ADP + H+ + Phosphate + UDP-N-acetylmuramoyl-L-alanyl-D-gamma-glutamyl-meso-2,6-diaminopimelate  (cytosol)
   Genes: murE [b0085]

21. UDP-N-acetylmuramoyl-L-alanyl-D-glutamyl-meso-2,6-diaminopimeloyl-D-alanyl-D-alanine synthetase (UGMDDS), EC 6.3.2.10
   D-Alanyl-D-alanine + ATP + UDP-N-acetylmuramoyl-L-alanyl-D-gamma-glutamyl-meso-2,6-diaminopimelate + 0.783276 UDP-N-acetylmuramoyl-tripeptide--D-alanyl-D-alanine ligase -> ADP + H+ + Phosphate + UDP-N-acetylmuramoyl-L-alanyl-D-glutamyl-meso-2,6-diaminopimeloyl-D-alanyl-D-alanine  (cytosol)
   Genes: murF [b0086]

22. UDP-N-acetylglucosamine 2-epimerase (UAG2E), EC 5.1.3.14
   UDP-N-acetyl-D-glucosamine + 1.75959 UDP-N-acetylglucosamine 2-epimerase -> UDP-N-acetyl-D-mannosamine  (cytosol)
   Genes: wecB [b3786]

23. UDP-N-acetyl-D-mannosamine oxidoreductase (UACMAMO), EC 1.1.1.336
   H2O + 2 NAD+ + UDP-N-acetyl-D-mannosamine + 1.70524 UDP-N-acetyl-D-mannosamine dehydrogenase -> 3 H+ + 2 NADH + UDP-N-acetyl-D-mannosaminouronate  (cytosol)
   Genes: wecC [b3787]

24. UDP-N-acetylglucosamine 2-epimerase (rev) (UAG2E_REV), EC 5.1.3.14
   UDP-N-acetyl-D-mannosamine + 1.75959 UDP-N-acetylglucosamine 2-epimerase -> UDP-N-acetyl-D-glucosamine  (cytosol)
   Genes: wecB [b3786]

25. Poly-?-1,6-N-acetyl-D-glucosamine synthase (rev) (PUACGAMS_REV)
   UDP-N-acetyl-D-glucosamine + 0.673302 Biofilm PGA synthesis protein PgaD + 2.12541 Poly-beta-1,6-N-acetyl-D-glucosamine synthase -> Poly-?-1,6-N-acetyl-D-glucosamine + UDP  (cytosol)
   Genes: pgaD [b1021] and pgaC [b1022]

26. Poly-?-1,6-N-acetyl-D-glucosamine synthase (PUACGAMS)
   Poly-?-1,6-N-acetyl-D-glucosamine + UDP + 0.673302 Biofilm PGA synthesis protein PgaD + 2.12541 Poly-beta-1,6-N-acetyl-D-glucosamine synthase -> UDP-N-acetyl-D-glucosamine  (cytosol)
   Genes: pgaD [b1021] and pgaC [b1022]

27. DTDP-4-amino-4,6-dideoxy-D-glucose transaminase (TDPAGTA), EC 2.6.1.59
   DTDP-4-dehydro-6-deoxy-D-glucose + L-Glutamate + 14.1803 dTDP-4-amino-4,6-dideoxygalactose transaminase -> 2-Oxoglutarate + DTDP-4-amino-4,6-dideoxy-D-galactose  (cytosol)
   Genes: wecE [b3791]

28. DTDP-4-amino-4,6-dideoxy-D-glucose acetyltransferase (TDPADGAT), EC 2.3.1.210
   Acetyl-CoA + DTDP-4-amino-4,6-dideoxy-D-galactose + 1.01751 dTDP-fucosamine acetyltransferase -> CoA + DTDP-4-acetamido-4,6-dideoxy-D-galactose + H+  (cytosol)
   Genes: rffC [b3790]

29. Glutamate racemase (rev) (GLUR_REV), EC 5.1.1.3
   L-Glutamate + 0.13389 Glutamate racemase -> D-Glutamate  (cytosol)
   Genes: murI [b3967]

30. Glutamate racemase (GLUR), EC 5.1.1.3
   D-Glutamate + 0.13389 Glutamate racemase -> L-Glutamate  (cytosol)
   Genes: murI [b3967]

31. Ethanolamine ammonia-lyase (ETHAAL), EC 4.3.1.7
   Ethanolamine + 0.553549 Ethanolamine ammonia-lyase small subunit + 0.860455 Ethanolamine ammonia-lyase large subunit -> Acetaldehyde + Ammonium  (cytosol)
   Genes: eutC [b2440] and eutB [b2441]

32. Myo-inositol 1-phosphatase (MI1PP), EC 3.1.3.25
   H2O + 1D-myo-Inositol 1-phosphate + 0.938994 Nus factor SuhB -> Myo-Inositol + Phosphate  (cytosol)
   Genes: suhB [b2533]

33. 5-keto-4-deoxyuronate isomerase (KDUI)
   4-Deoxy-L-threo-5-hexosulose uronate + 0.211689 4-deoxy-L-threo-5-hexosulose-uronate ketol-isomerase -> 2,5-Diketo-3-deoxy-D-gluconate  (cytosol)
   Genes: kduI [b2843]

34. ?-D-xyloside xylohydrolase (XYHDL)
   H2O + Isoprimeverose + 0.292514 Alpha-xylosidase -> D-Glucose + D-Xylose  (cytosol)
   Genes: yicI [b3656]

35. Glucose-1-phosphate thymidylyltransferase (iso1) (G1PTT_iso1), EC 2.7.7.24
   DTTP + D-Glucose 1-phosphate + H+ + 0.406655 Glucose-1-phosphate thymidylyltransferase 1 -> DTDPglucose + Diphosphate  (cytosol)
   Genes: rfbA [b2039]

36. DTDPglucose 4,6-dehydratase (iso1) (TDPGDH_iso1), EC 4.2.1.46
   DTDPglucose + 0.81472 dTDP-glucose 4,6-dehydratase 1 -> DTDP-4-dehydro-6-deoxy-D-glucose + H2O  (cytosol)
   Genes: rfbB [b2041]

37. DTDP-4-dehydrorhamnose 3,5-epimerase (TDPDRE), EC 5.1.3.13
   DTDP-4-dehydro-6-deoxy-D-glucose + 0.841355 dTDP-4-dehydrorhamnose 3,5-epimerase -> DTDP-4-dehydro-6-deoxy-L-mannose  (cytosol)
   Genes: rfbC [b2038]

38. DTDP-4-dehydrorhamnose reductase (TDPDRR), EC 1.1.1.133
   DTDP-4-dehydro-6-deoxy-L-mannose + H+ + NADPH + 2.88637 dTDP-4-dehydrorhamnose reductase -> DTDP-L-rhamnose + NADP+  (cytosol)
   Genes: rfbD [b2040]

39. DTDPglucose 4,6-dehydratase (iso2) (TDPGDH_iso2), EC 4.2.1.46
   DTDPglucose + 0.588496 dTDP-glucose 4,6-dehydratase 2 -> DTDP-4-dehydro-6-deoxy-D-glucose + H2O  (cytosol)
   Genes: rffG [b3788]

40. Glucose-1-phosphate thymidylyltransferase (iso2) (G1PTT_iso2), EC 2.7.7.24
   DTTP + D-Glucose 1-phosphate + H+ + 0.442872 Glucose-1-phosphate thymidylyltransferase 2 -> DTDPglucose + Diphosphate  (cytosol)
   Genes: rffH [b3789]

41. Fatty-acid-CoA ligase (hexadecanoate transport via vectoral Co-A coupling) (iso1) (FACOAL160t2pp_iso1)
   ATP [cytosol] + CoA [cytosol] + H+ [periplasm] + Hexadecanoate (n-C16:0) [periplasm] + 1.52922 Medium-chain fatty-acid--CoA ligase [cytosol] -> AMP [cytosol] + H+ [cytosol] + Palmitoyl-CoA (n-C16:0CoA) [cytosol] + Diphosphate [cytosol]
   Genes: fadK [b1701]

42. Fatty-acid-CoA thioesterase (hexadecanoate) (FACOAE160), EC 3.1.2.2, 3.1.2.22
   H2O + Palmitoyl-CoA (n-C16:0CoA) + 0.493286 Acyl-CoA thioesterase 2 -> CoA + H+ + Hexadecanoate (n-C16:0)  (cytosol)
   Genes: tesB [b0452]

43. Acyl-[acyl-carrier-protein] synthetase  (n-C16:0) (AACPS3), EC 6.2.1.20
   Acyl carrier protein + ATP + Hexadecanoate (n-C16:0) + 5.46215 Bifunctional protein Aas [Includes: 2-acylglycerophosphoethanolamine acyltransferase -> AMP + Palmitoyl-ACP (n-C16:0ACP) + Diphosphate  (cytosol)
   Genes: aas [b2836]

44. Fatty-acyl-ACP hydrolase (FA160ACPHi), EC 3.1.2.14
   H2O + Palmitoyl-ACP (n-C16:0ACP) + 2.16015 Acyl carrier protein phosphodiesterase -> Acyl carrier protein + H+ + Hexadecanoate (n-C16:0)  (cytosol)
   Genes: acpH [b0404]

45. Acyl-[acyl-carrier-protein] synthetase (n-C14:0) (AACPS1), EC 6.2.1.20
   Acyl carrier protein + ATP + Tetradecanoate (n-C14:0) + 5.46215 Bifunctional protein Aas [Includes: 2-acylglycerophosphoethanolamine acyltransferase -> AMP + Myristoyl-ACP (n-C14:0ACP) + Diphosphate  (cytosol)
   Genes: aas [b2836]

46. Fatty-acyl-ACP hydrolase (FA140ACPHi), EC 3.1.2.14
   H2O + Myristoyl-ACP (n-C14:0ACP) + 2.16015 Acyl carrier protein phosphodiesterase -> Acyl carrier protein + H+ + Tetradecanoate (n-C14:0)  (cytosol)
   Genes: acpH [b0404]

47. Acyl-[acyl-carrier-protein] synthetase  (n-C18:1) (AACPS5)
   Acyl carrier protein + ATP + Octadecenoate (n-C18:1) + 5.46215 Bifunctional protein Aas [Includes: 2-acylglycerophosphoethanolamine acyltransferase -> AMP + Cis-octadec-11-enoyl-[acyl-carrier protein] (n-C18:1) + Diphosphate  (cytosol)
   Genes: aas [b2836]

48. Acyl-[acyl-carrier-protein] synthetase  (n-C10:0) (AACPS8), EC 6.2.1.20
   Acyl carrier protein + ATP + Decanoate (n-C10:0) + 5.46215 Bifunctional protein Aas [Includes: 2-acylglycerophosphoethanolamine acyltransferase -> AMP + Decanoyl-ACP (n-C10:0ACP) + Diphosphate  (cytosol)
   Genes: aas [b2836]

49. Fatty-acyl-ACP hydrolase (FA100ACPHi), EC 3.1.2.21
   Decanoyl-ACP (n-C10:0ACP) + H2O + 2.16015 Acyl carrier protein phosphodiesterase -> Acyl carrier protein + Decanoate (n-C10:0) + H+  (cytosol)
   Genes: acpH [b0404]

50. Acyl-[acyl-carrier-protein] synthetase  (n-C8:0) (AACPS9), EC 6.2.1.
   Acyl carrier protein + ATP + Octanoate (n-C8:0) + 5.46215 Bifunctional protein Aas [Includes: 2-acylglycerophosphoethanolamine acyltransferase -> AMP + Octanoyl-ACP (n-C8:0ACP) + Diphosphate  (cytosol)
   Genes: aas [b2836]

51. Fatty-acyl-ACP hydrolase (FA80ACPHi), EC 3.1.2.21
   H2O + Octanoyl-ACP (n-C8:0ACP) + 2.16015 Acyl carrier protein phosphodiesterase -> Acyl carrier protein + H+ + Octanoate (n-C8:0)  (cytosol)
   Genes: acpH [b0404]

52. Acyl-[acyl-carrier-protein] synthetase  (n-C12:0) (AACPS7), EC 6.2.1.
   Acyl carrier protein + ATP + Dodecanoate (n-C12:0) + 5.46215 Bifunctional protein Aas [Includes: 2-acylglycerophosphoethanolamine acyltransferase -> AMP + Dodecanoyl-ACP (n-C12:0ACP) + Diphosphate  (cytosol)
   Genes: aas [b2836]

53. Fatty-acyl-ACP hydrolase (FA120ACPHi), EC 3.1.2.21
   Dodecanoyl-ACP (n-C12:0ACP) + H2O + 2.16015 Acyl carrier protein phosphodiesterase -> Acyl carrier protein + Dodecanoate (n-C12:0) + H+  (cytosol)
   Genes: acpH [b0404]

54. 3-oxoacyl-[acyl-carrier-protein] synthase (n-C14:0) (iso1) (3OAS140_iso1), EC 2.3.1.86
   Dodecanoyl-ACP (n-C12:0ACP) + H+ + Malonyl-[acyl-carrier protein] + 6.94622 3-oxoacyl-[acyl-carrier-protein] synthase 2 -> 3-Oxotetradecanoyl-[acyl-carrier protein] + Acyl carrier protein + CO2  (cytosol)
   Genes: fabF [b1095]

55. 3-oxoacyl-[acyl-carrier-protein] reductase (n-C14:0) (3OAR140), EC 1.1.1.100, 2.3.1.-, 2.3.1.85, 2.3.1.86
   3-Oxotetradecanoyl-[acyl-carrier protein] + H+ + NADPH + 0.638776 3-oxoacyl-[acyl-carrier-protein] reductase FabG -> (R)-3-Hydroxytetradecanoyl-[acyl-carrier protein] + NADP+  (cytosol)
   Genes: fabG [b1093]

56. 3-hydroxyacyl-[acyl-carrier-protein] dehydratase (n-C14:0) (iso1) (3HAD140_iso1), EC 2.3.1.-, 2.3.1.85, 2.3.1.86, 4.2.1.59, 4.2.1.61
   (R)-3-Hydroxytetradecanoyl-[acyl-carrier protein] + 0.697536 3-hydroxyacyl-[acyl-carrier-protein] dehydratase FabZ -> H2O + Trans-Tetradec-2-enoyl-[acyl-carrier protein]  (cytosol)
   Genes: fabZ [b0180]

57. Enoyl-[acyl-carrier-protein] reductase (NADH) (n-C14:0) (EAR140x), EC 2.3.1.-
   H+ + NADH + Trans-Tetradec-2-enoyl-[acyl-carrier protein] + 0.511641 Enoyl-[acyl-carrier-protein] reductase [NADH] FabI -> Myristoyl-ACP (n-C14:0ACP) + NAD+  (cytosol)
   Genes: fabI [b1288]

58. 3-oxoacyl-[acyl-carrier-protein] synthase (n-C16:0) (iso1) (3OAS160_iso1), EC 2.3.1.86
   H+ + Malonyl-[acyl-carrier protein] + Myristoyl-ACP (n-C14:0ACP) + 6.94622 3-oxoacyl-[acyl-carrier-protein] synthase 2 -> 3-Oxohexadecanoyl-[acyl-carrier protein] + Acyl carrier protein + CO2  (cytosol)
   Genes: fabF [b1095]

59. 3-oxoacyl-[acyl-carrier-protein] reductase (n-C16:0) (3OAR160), EC 1.1.1.100, 2.3.1.-, 2.3.1.85, 2.3.1.86
   3-Oxohexadecanoyl-[acyl-carrier protein] + H+ + NADPH + 0.638776 3-oxoacyl-[acyl-carrier-protein] reductase FabG -> R-3-hydroxypalmitoyl-[acyl-carrier protein] + NADP+  (cytosol)
   Genes: fabG [b1093]

60. 3-hydroxyacyl-[acyl-carrier-protein] dehydratase (n-C16:0) (iso1) (3HAD160_iso1), EC 2.3.1.-, 2.3.1.85, 2.3.1.86, 4.2.1.59, 4.2.1.61
   R-3-hydroxypalmitoyl-[acyl-carrier protein] + 0.697536 3-hydroxyacyl-[acyl-carrier-protein] dehydratase FabZ -> H2O + Trans-Hexadec-2-enoyl-[acyl-carrier protein]  (cytosol)
   Genes: fabZ [b0180]

61. Enoyl-[acyl-carrier-protein] reductase (NADPH) (n-C16:0) (EAR160y), EC 1.3.1.10
   H+ + NADPH + Trans-Hexadec-2-enoyl-[acyl-carrier protein] + 0.511641 Enoyl-[acyl-carrier-protein] reductase [NADH] FabI -> NADP+ + Palmitoyl-ACP (n-C16:0ACP)  (cytosol)
   Genes: fabI [b1288]

62. 3-oxoacyl-[acyl-carrier-protein] synthase (n-C18:0) (iso1) (3OAS180_iso1), EC 2.3.1.41
   H+ + Malonyl-[acyl-carrier protein] + Palmitoyl-ACP (n-C16:0ACP) + 6.94622 3-oxoacyl-[acyl-carrier-protein] synthase 2 -> 3-Oxooctadecanoyl-[acyl-carrier protein] + Acyl carrier protein + CO2  (cytosol)
   Genes: fabF [b1095]

63. 3-oxoacyl-[acyl-carrier-protein] reductase (n-C18:0) (3OAR180), EC 1.1.1.100
   3-Oxooctadecanoyl-[acyl-carrier protein] + H+ + NADPH + 0.193719 3-oxoacyl-[acyl-carrier-protein] reductase FabG -> (R)-3-Hydroxyoctadecanoyl-[acyl-carrier protein] + NADP+  (cytosol)
   Genes: fabG [b1093]

64. 3-hydroxyacyl-[acyl-carrier-protein] dehydratase (n-C18:0) (iso1) (3HAD180_iso1), EC 2.3.1.-, 4.2.1.-, 4.2.1.61
   (R)-3-Hydroxyoctadecanoyl-[acyl-carrier protein] + 0.697536 3-hydroxyacyl-[acyl-carrier-protein] dehydratase FabZ -> H2O + Trans-octadec-2-enoyl-[acyl-carrier protein]  (cytosol)
   Genes: fabZ [b0180]

65. Enoyl-[acyl-carrier-protein] reductase (NADH) (n-C18:0) (EAR180x), EC 1.3.1.9
   H+ + NADH + Trans-octadec-2-enoyl-[acyl-carrier protein] + 0.511641 Enoyl-[acyl-carrier-protein] reductase [NADH] FabI -> NAD+ + Octadecanoyl-ACP (n-C18:0ACP)  (cytosol)
   Genes: fabI [b1288]

66. Enoyl-[acyl-carrier-protein] reductase (NADPH) (n-C18:0) (EAR180y), EC 1.3.1.10
   H+ + NADPH + Trans-octadec-2-enoyl-[acyl-carrier protein] + 0.511641 Enoyl-[acyl-carrier-protein] reductase [NADH] FabI -> NADP+ + Octadecanoyl-ACP (n-C18:0ACP)  (cytosol)
   Genes: fabI [b1288]

67. 3-hydroxyacyl-[acyl-carrier-protein] dehydratase (n-C18:0) (iso2) (3HAD180_iso2), EC 2.3.1.-, 4.2.1.-, 4.2.1.61
   (R)-3-Hydroxyoctadecanoyl-[acyl-carrier protein] + 0.819517 3-hydroxydecanoyl-[acyl-carrier-protein] dehydratase -> H2O + Trans-octadec-2-enoyl-[acyl-carrier protein]  (cytosol)
   Genes: fabA [b0954]

68. 3-oxoacyl-[acyl-carrier-protein] reductase (n-C18:0) (rev) (3OAR180_REV), EC 1.1.1.100
   (R)-3-Hydroxyoctadecanoyl-[acyl-carrier protein] + NADP+ + 0.193719 3-oxoacyl-[acyl-carrier-protein] reductase FabG -> 3-Oxooctadecanoyl-[acyl-carrier protein] + H+ + NADPH  (cytosol)
   Genes: fabG [b1093]

69. 3-oxoacyl-[acyl-carrier-protein] synthase (n-C18:0) (iso2) (3OAS180_iso2), EC 2.3.1.41
   H+ + Malonyl-[acyl-carrier protein] + Palmitoyl-ACP (n-C16:0ACP) + 1.51581 3-oxoacyl-[acyl-carrier-protein] synthase 1 -> 3-Oxooctadecanoyl-[acyl-carrier protein] + Acyl carrier protein + CO2  (cytosol)
   Genes: fabB [b2323]

70. Enoyl-[acyl-carrier-protein] reductase (NADH) (n-C16:0) (EAR160x), EC 1.3.1.9
   H+ + NADH + Trans-Hexadec-2-enoyl-[acyl-carrier protein] + 0.511641 Enoyl-[acyl-carrier-protein] reductase [NADH] FabI -> NAD+ + Palmitoyl-ACP (n-C16:0ACP)  (cytosol)
   Genes: fabI [b1288]

71. 3-hydroxyacyl-[acyl-carrier-protein] dehydratase (n-C16:0) (iso2) (3HAD160_iso2), EC 2.3.1.-, 2.3.1.85, 2.3.1.86, 4.2.1.59, 4.2.1.61
   R-3-hydroxypalmitoyl-[acyl-carrier protein] + 0.819517 3-hydroxydecanoyl-[acyl-carrier-protein] dehydratase -> H2O + Trans-Hexadec-2-enoyl-[acyl-carrier protein]  (cytosol)
   Genes: fabA [b0954]

72. 3-oxoacyl-[acyl-carrier-protein] reductase (n-C16:0) (rev) (3OAR160_REV), EC 1.1.1.100, 2.3.1.-, 2.3.1.85, 2.3.1.86
   R-3-hydroxypalmitoyl-[acyl-carrier protein] + NADP+ + 0.638776 3-oxoacyl-[acyl-carrier-protein] reductase FabG -> 3-Oxohexadecanoyl-[acyl-carrier protein] + H+ + NADPH  (cytosol)
   Genes: fabG [b1093]

73. 3-oxoacyl-[acyl-carrier-protein] synthase (n-C16:0) (iso2) (3OAS160_iso2), EC 2.3.1.86
   H+ + Malonyl-[acyl-carrier protein] + Myristoyl-ACP (n-C14:0ACP) + 1.51581 3-oxoacyl-[acyl-carrier-protein] synthase 1 -> 3-Oxohexadecanoyl-[acyl-carrier protein] + Acyl carrier protein + CO2  (cytosol)
   Genes: fabB [b2323]

74. Enoyl-[acyl-carrier-protein] reductase (NADPH) (n-C14:0) (EAR140y), EC 2.3.1.86
   H+ + NADPH + Trans-Tetradec-2-enoyl-[acyl-carrier protein] + 0.511641 Enoyl-[acyl-carrier-protein] reductase [NADH] FabI -> Myristoyl-ACP (n-C14:0ACP) + NADP+  (cytosol)
   Genes: fabI [b1288]

75. 3-hydroxyacyl-[acyl-carrier-protein] dehydratase (n-C14:0) (iso2) (3HAD140_iso2), EC 2.3.1.-, 2.3.1.85, 2.3.1.86, 4.2.1.59, 4.2.1.61
   (R)-3-Hydroxytetradecanoyl-[acyl-carrier protein] + 0.819517 3-hydroxydecanoyl-[acyl-carrier-protein] dehydratase -> H2O + Trans-Tetradec-2-enoyl-[acyl-carrier protein]  (cytosol)
   Genes: fabA [b0954]

76. 3-oxoacyl-[acyl-carrier-protein] reductase (n-C14:0) (rev) (3OAR140_REV), EC 1.1.1.100, 2.3.1.-, 2.3.1.85, 2.3.1.86
   (R)-3-Hydroxytetradecanoyl-[acyl-carrier protein] + NADP+ + 0.638776 3-oxoacyl-[acyl-carrier-protein] reductase FabG -> 3-Oxotetradecanoyl-[acyl-carrier protein] + H+ + NADPH  (cytosol)
   Genes: fabG [b1093]

77. 3-oxoacyl-[acyl-carrier-protein] synthase (n-C14:0) (iso2) (3OAS140_iso2), EC 2.3.1.86
   Dodecanoyl-ACP (n-C12:0ACP) + H+ + Malonyl-[acyl-carrier protein] + 1.51581 3-oxoacyl-[acyl-carrier-protein] synthase 1 -> 3-Oxotetradecanoyl-[acyl-carrier protein] + Acyl carrier protein + CO2  (cytosol)
   Genes: fabB [b2323]

78. 3-oxoacyl-[acyl-carrier-protein] synthase (n-C10:0) (iso1) (3OAS100_iso1), EC 2.3.1.86
   H+ + Malonyl-[acyl-carrier protein] + Octanoyl-ACP (n-C8:0ACP) + 6.94622 3-oxoacyl-[acyl-carrier-protein] synthase 2 -> 3-Oxodecanoyl-[acyl-carrier protein] + Acyl carrier protein + CO2  (cytosol)
   Genes: fabF [b1095]

79. 3-oxoacyl-[acyl-carrier-protein] reductase (n-C10:0) (3OAR100), EC 1.1.1.100, 2.3.1.-, 2.3.1.85, 2.3.1.86
   3-Oxodecanoyl-[acyl-carrier protein] + H+ + NADPH + 0.638776 3-oxoacyl-[acyl-carrier-protein] reductase FabG -> (R)-3-Hydroxydecanoyl-[acyl-carrier protein] + NADP+  (cytosol)
   Genes: fabG [b1093]

80. 3-hydroxyacyl-[acyl-carrier-protein] dehydratase (n-C10:0) (iso1) (3HAD100_iso1), EC 2.3.1.-, 2.3.1.85, 2.3.1.86, 4.2.1.58, 4.2.1.59, 4.2.1.60, 4.2.1.61
   (R)-3-Hydroxydecanoyl-[acyl-carrier protein] + 0.697536 3-hydroxyacyl-[acyl-carrier-protein] dehydratase FabZ -> H2O + Trans-Dec-2-enoyl-[acyl-carrier protein]  (cytosol)
   Genes: fabZ [b0180]

81. Trans-2-decenoyl-ACP isomerase (T2DECAI)
   Trans-Dec-2-enoyl-[acyl-carrier protein] + 0.209238 3-hydroxydecanoyl-[acyl-carrier-protein] dehydratase -> Cis-dec-3-enoyl-[acyl-carrier protein] (n-C10:1)  (cytosol)
   Genes: fabA [b0954]

82. 3-oxoacyl-[acyl-carrier-protein] synthase (n-C12:1) (3OAS121), EC 2.3.1.41
   Cis-dec-3-enoyl-[acyl-carrier protein] (n-C10:1) + H+ + Malonyl-[acyl-carrier protein] + 1.51581 3-oxoacyl-[acyl-carrier-protein] synthase 1 -> 3-oxo-cis-dodec-5-enoyl-[acyl-carrier protein] + Acyl carrier protein + CO2  (cytosol)
   Genes: fabB [b2323]

83. 3-oxoacyl-[acyl-carrier-protein] reductase (n-C12:1) (3OAR121), EC 1.1.1.100
   3-oxo-cis-dodec-5-enoyl-[acyl-carrier protein] + H+ + NADPH + 0.193719 3-oxoacyl-[acyl-carrier-protein] reductase FabG -> (R)-3-hydroxy-cis-dodec-5-enoyl-[acyl-carrier protein] + NADP+  (cytosol)
   Genes: fabG [b1093]

84. 3-hydroxyacyl-[acyl-carrier-protein] dehydratase (n-C12:1) (iso1) (3HAD121_iso1), EC 4.2.1.61
   (R)-3-hydroxy-cis-dodec-5-enoyl-[acyl-carrier protein] + 0.168782 3-hydroxyacyl-[acyl-carrier-protein] dehydratase FabZ -> H2O + Trans-3-cis-5-dodecenoyl-[acyl-carrier protein]  (cytosol)
   Genes: fabZ [b0180]

85. Enoyl-[acyl-carrier-protein] reductase (NADPH) (n-C12:1) (EAR121y), EC 1.3.1.10
   H+ + NADPH + Trans-3-cis-5-dodecenoyl-[acyl-carrier protein] + 0.511641 Enoyl-[acyl-carrier-protein] reductase [NADH] FabI -> Cis-dodec-5-enoyl-[acyl-carrier protein] (n-C12:1) + NADP+  (cytosol)
   Genes: fabI [b1288]

86. 3-oxoacyl-[acyl-carrier-protein] synthase (n-C14:1) (3OAS141), EC 2.3.1.41
   Cis-dodec-5-enoyl-[acyl-carrier protein] (n-C12:1) + H+ + Malonyl-[acyl-carrier protein] + 1.51581 3-oxoacyl-[acyl-carrier-protein] synthase 1 -> 3-oxo-cis-myristol-7-eoyl-[acyl-carrier protein] + Acyl carrier protein + CO2  (cytosol)
   Genes: fabB [b2323]

87. 3-oxoacyl-[acyl-carrier-protein] reductase (n-C14:1) (3OAR141), EC 1.1.1.100
   3-oxo-cis-myristol-7-eoyl-[acyl-carrier protein] + H+ + NADPH + 0.193719 3-oxoacyl-[acyl-carrier-protein] reductase FabG -> (R)-3-hydroxy-cis-myristol-7-eoyl-[acyl-carrier protein] + NADP+  (cytosol)
   Genes: fabG [b1093]

88. 3-hydroxyacyl-[acyl-carrier-protein] dehydratase (n-C14:1) (iso1) (3HAD141_iso1), EC 4.2.1.61
   (R)-3-hydroxy-cis-myristol-7-eoyl-[acyl-carrier protein] + 0.168782 3-hydroxyacyl-[acyl-carrier-protein] dehydratase FabZ -> H2O + Trans-3-cis-7-myristoleoyl-[acyl-carrier protein]  (cytosol)
   Genes: fabZ [b0180]

89. Enoyl-[acyl-carrier-protein] reductase (NADPH) (n-C14:1) (EAR141y), EC 1.3.1.10
   H+ + NADPH + Trans-3-cis-7-myristoleoyl-[acyl-carrier protein] + 0.511641 Enoyl-[acyl-carrier-protein] reductase [NADH] FabI -> NADP+ + Cis-tetradec-7-enoyl-[acyl-carrier protein] (n-C14:1)  (cytosol)
   Genes: fabI [b1288]

90. 3-oxoacyl-[acyl-carrier-protein] synthase (n-C16:1) (3OAS161), EC 2.3.1.41
   H+ + Malonyl-[acyl-carrier protein] + Cis-tetradec-7-enoyl-[acyl-carrier protein] (n-C14:1) + 1.51581 3-oxoacyl-[acyl-carrier-protein] synthase 1 -> 3-oxo-cis-palm-9-eoyl-[acyl-carrier protein] + Acyl carrier protein + CO2  (cytosol)
   Genes: fabB [b2323]

91. 3-oxoacyl-[acyl-carrier-protein] reductase (n-C16:1) (3OAR161), EC 1.1.1.100
   3-oxo-cis-palm-9-eoyl-[acyl-carrier protein] + H+ + NADPH + 0.193719 3-oxoacyl-[acyl-carrier-protein] reductase FabG -> (R)-3-hydroxy-cis-palm-9-eoyl-[acyl-carrier protein] + NADP+  (cytosol)
   Genes: fabG [b1093]

92. 3-hydroxyacyl-[acyl-carrier-protein] dehydratase (n-C16:1) (iso1) (3HAD161_iso1), EC 4.2.1.61
   (R)-3-hydroxy-cis-palm-9-eoyl-[acyl-carrier protein] + 0.168782 3-hydroxyacyl-[acyl-carrier-protein] dehydratase FabZ -> H2O + Trans-3-cis-9-palmitoleoyl-[acyl-carrier protein]  (cytosol)
   Genes: fabZ [b0180]

93. Enoyl-[acyl-carrier-protein] reductase (NADH) (n-C16:1) (EAR161x), EC 1.3.1.9
   H+ + NADH + Trans-3-cis-9-palmitoleoyl-[acyl-carrier protein] + 0.511641 Enoyl-[acyl-carrier-protein] reductase [NADH] FabI -> Cis-hexadec-9-enoyl-[acyl-carrier protein] (n-C16:1) + NAD+  (cytosol)
   Genes: fabI [b1288]

94. 3-oxoacyl-[acyl-carrier-protein] synthase (n-C18:1) (3OAS181), EC 2.3.1.179
   H+ + Cis-hexadec-9-enoyl-[acyl-carrier protein] (n-C16:1) + Malonyl-[acyl-carrier protein] + 6.94622 3-oxoacyl-[acyl-carrier-protein] synthase 2 -> 3-oxo-cis-vacc-11-enoyl-[acyl-carrier protein] + Acyl carrier protein + CO2  (cytosol)
   Genes: fabF [b1095]